A KEGG organism pathway
Organism: Planococcus sp. PAMC 21323 (Prokaryotes > Bacteria > Bacilli > Planococcus)
Projected from a reference pathway through KEGG orthologs, so not all of it need apply to this organism.

Reaction sequence 1
1) L-Aspartate => 4-Phospho-L-aspartate. ATP + L-Aspartate <=> ADP + 4-Phospho-L-aspartate (R00480, EC 2.7.2.4). Catalysed by aspartate kinase: Plano_1158, Plano_2174.
2) 4-Phospho-L-aspartate => L-Aspartate 4-semialdehyde. L-Aspartate 4-semialdehyde + Orthophosphate + NADP+ <=> 4-Phospho-L-aspartate + NADPH + H+ (R02291, EC 1.2.1.11). Catalysed by aspartate-semialdehyde dehydrogenase: Plano_1874.
3) L-Aspartate 4-semialdehyde => (2S,4S)-4-Hydroxy-2,3,4,5-tetrahydrodipicolinate. L-Aspartate 4-semialdehyde + Pyruvate <=> (2S,4S)-4-Hydroxy-2,3,4,5-tetrahydrodipicolinate + H2O (R10147, EC 4.3.3.7). Catalysed by 4-hydroxy-tetrahydrodipicolinate synthase: Plano_2765.
4) (2S,4S)-4-Hydroxy-2,3,4,5-tetrahydrodipicolinate => 2,3,4,5-Tetrahydrodipicolinate. 2,3,4,5-Tetrahydrodipicolinate + NAD+ + H2O <=> (2S,4S)-4-Hydroxy-2,3,4,5-tetrahydrodipicolinate + NADH + H+ (R04198, EC 1.17.1.8). Catalysed by 4-hydroxy-tetrahydrodipicolinate reductase: Plano_1769. Alternatively: 2,3,4,5-Tetrahydrodipicolinate + NADP+ + H2O <=> (2S,4S)-4-Hydroxy-2,3,4,5-tetrahydrodipicolinate + NADPH + H+ (R04199, EC 1.17.1.8). Catalysed by 4-hydroxy-tetrahydrodipicolinate reductase: Plano_1769.
5) 2,3,4,5-Tetrahydrodipicolinate => N-Acetyl-L-2-amino-6-oxopimelate. 2,3,4,5-Tetrahydrodipicolinate + Acetyl-CoA + H2O <=> N-Acetyl-L-2-amino-6-oxopimelate + CoA (R04364, EC 2.3.1.89). Catalysed by tetrahydrodipicolinate N-acetyltransferase: Plano_2047.
6) N-Acetyl-L-2-amino-6-oxopimelate => N6-Acetyl-LL-2,6-diaminoheptanedioate. N6-Acetyl-LL-2,6-diaminoheptanedioate + 2-Oxoglutarate <=> N-Acetyl-L-2-amino-6-oxopimelate + L-Glutamate (R04467, EC 2.6.1.-). Catalysed by aminotransferase: Plano_2175.
7) N6-Acetyl-LL-2,6-diaminoheptanedioate <=> LL-2,6-Diaminoheptanedioate. N6-Acetyl-LL-2,6-diaminoheptanedioate + H2O <=> Acetate + LL-2,6-Diaminoheptanedioate (R02733, EC 3.5.1.47). Catalysed by N-acetyldiaminopimelate deacetylase: Plano_2046.
8) LL-2,6-Diaminoheptanedioate <=> meso-2,6-Diaminoheptanedioate (R02735, EC 5.1.1.7). Catalysed by diaminopimelate epimerase: Plano_1615.
9) meso-2,6-Diaminoheptanedioate => L-Lysine. meso-2,6-Diaminoheptanedioate <=> L-Lysine + CO2 (R00451, EC 4.1.1.20). Catalysed by diaminopimelate decarboxylase: Plano_1822.

Further reactions
- 2-Oxoadipate <=> L-2-Aminoadipate. L-2-Aminoadipate + 2-Oxoglutarate <=> 2-Oxoadipate + L-Glutamate (R01939, EC 2.6.1.39). Catalysed by 2-aminoadipate transaminase: Plano_0659.
- N-Succinyl-LL-2,6-diaminoheptanedioate => LL-2,6-Diaminoheptanedioate. N-Succinyl-LL-2,6-diaminoheptanedioate + H2O <=> Succinate + LL-2,6-Diaminoheptanedioate (R02734, EC 3.5.1.18). Catalysed by succinyl-diaminopimelate desuccinylase: Plano_1044, Plano_0770.
- meso-2,6-Diaminoheptanedioate => UDP-N-acetylmuramoyl-L-alanyl-gamma-D-glutamyl-meso-2,6-diaminopimelate. ATP + UDP-N-acetylmuramoyl-L-alanyl-D-glutamate + meso-2,6-Diaminoheptanedioate <=> ADP + Orthophosphate + UDP-N-acetylmuramoyl-L-alanyl-gamma-D-glutamyl-meso-2,6-diaminopimelate (R02788, EC 6.3.2.13). Catalysed by UDP-N-acetylmuramoyl-L-alanyl-D-glutamate--2,6-diaminopimelate ligase: Plano_0330.
- UDP-N-acetylmuramoyl-L-alanyl-gamma-D-glutamyl-meso-2,6-diaminopimelate => UDP-N-acetylmuramoyl-L-alanyl-D-glutamyl-6-carboxy-L-lysyl-D-alanyl-D-alanine. ATP + UDP-N-acetylmuramoyl-L-alanyl-gamma-D-glutamyl-meso-2,6-diaminopimelate + D-Alanyl-D-alanine <=> ADP + Orthophosphate + UDP-N-acetylmuramoyl-L-alanyl-D-glutamyl-6-carboxy-L-lysyl-D-alanyl-D-alanine (R04617, EC 6.3.2.10). Catalysed by UDP-N-acetylmuramoyl-tripeptide--D-alanyl-D-alanine ligase: Plano_0427.
- L-Homoserine <=> L-Aspartate 4-semialdehyde. L-Homoserine + NAD+ <=> L-Aspartate 4-semialdehyde + NADH + H+ (R01773, EC 1.1.1.3). Catalysed by homoserine dehydrogenase: Plano_2173.
- L-Homoserine <=> L-Aspartate 4-semialdehyde. L-Homoserine + NADP+ <=> L-Aspartate 4-semialdehyde + NADPH + H+ (R01775, EC 1.1.1.3). Catalysed by homoserine dehydrogenase: Plano_2173.

Compounds on the reference map, across all species
Acetyl-CoA; 2-Oxoglutarate; L-Lysine; L-Aspartate; L-Homoserine; 2-Oxoadipate; L-Aspartate 4-semialdehyde; N6-(L-1,3-Dicarboxypropyl)-L-lysine; LL-2,6-Diaminoheptanedioate; meso-2,6-Diaminoheptanedioate; L-2-Aminoadipate; (R)-2-Hydroxybutane-1,2,4-tricarboxylate; 4-Phospho-L-aspartate; L-2-Amino-6-oxoheptanedioate; 2,3,4,5-Tetrahydrodipicolinate; (Z)-But-1-ene-1,2,4-tricarboxylate; L-2-Aminoadipate 6-semialdehyde; N6-Acetyl-LL-2,6-diaminoheptanedioate; N-Succinyl-LL-2,6-diaminoheptanedioate; N-Succinyl-2-L-amino-6-oxoheptanedioate; UDP-N-acetylmuramoyl-L-alanyl-gamma-D-glutamyl-meso-2,6-diaminopimelate; UDP-N-acetylmuramoyl-L-alanyl-D-glutamyl-6-carboxy-L-lysyl-D-alanyl-D-alanine; alpha-Aminoadipoyl-S-acyl enzyme; N-Acetyl-L-2-amino-6-oxopimelate; L-2-Aminoadipate adenylate; Homoisocitrate; L-Pyrrolysine; LysW-gamma-L-alpha-aminoadipate; LysW-gamma-L-alpha-aminoadipyl 6-phosphate; LysW-gamma-L-alpha-aminoadipate 6-semialdehyde; LysW-gamma-L-lysine; (2S,4S)-4-Hydroxy-2,3,4,5-tetrahydrodipicolinate; (2R,3R)-3-Methylornithine; (2R,3R)-3-Methylornithinyl-N6-lysine; (2R,3R)-3-Methylglutamyl-5-semialdehyde-N6-lysine

This pathway is Lysine biosynthesis - Planococcus sp. PAMC 21323.
KEGG pathway pln00300
Class: Metabolism > Amino acid metabolism

Modules complete in this genome
- Lysine biosynthesis, acetyl-DAP pathway, aspartate => lysine (M00525)

Related pathways
- Glycolysis / Gluconeogenesis; Citrate cycle (TCA cycle); Alanine, aspartate and glutamate metabolism; Glycine, serine and threonine metabolism; Lysine degradation; Peptidoglycan biosynthesis; Pyruvate metabolism
